Galactose metabolism in Lachnoclostridium sp. An138 (metagenomic species pangenome msp_0814)
Subsystem of Gut microbiome atlas model msp_0814, a genome-scale metabolic model of Lachnoclostridium sp. An138 (metagenomic species pangenome msp_0814). It holds 14 reactions.
The model file names no subsystems; reactions are grouped by the subsystem or pathway that their identifiers have in BiGG, VMH, KEGG or MetaCyc, so a group may be only a fragment of its pathway.

reaction | equation | compartment | EC | gene rule | PMID
UDPglucose 4-epimerase | UDP-glucose <-> UDP-galactose | cytosol | 5.1.3.2 | - | -
UDP-D-galactopyranose furanomutase | UDP-galactose <-> UDP-D-galacto-1,4-furanose | cytosol | 5.4.99.9 | - | -
UDPglucose:alpha-D-galactose-1-phosphate uridylyltransferase | UDP-glucose + D-Galactose 1-phosphate <-> UDP-galactose + Glucose-1-phosphate | cytosol | 2.7.7.12 | - | -
alpha-D-Glucoside glucohydrolase | H2O + Sucrose -> D-Glucose + D-Fructose | cytosol | 3.2.1.20, 3.2.1.26, 3.2.1.48 | - | -
ATP:D-galactose 1-phosphotransferase | ATP + Galactose -> ADP + D-Galactose 1-phosphate | cytosol | 2.7.1.6 | - | -
Raffinose fructohydrolase | H2O + Melitose -> D-Fructose + Melibiose | cytosol | 3.2.1.26 | - | -
ATP:D-tagatose-6-phosphate 1-phosphotransferase | ATP + D-Tagatose 6-phosphate -> ADP + D-Tagatose 1,6-biphosphate | cytosol | 2.7.1.11, 2.7.1.144, 2.7.1.145, 2.7.1.56 | - | -
D-Tagatose 1,6-bisphosphate triosephosphate lyase | D-Tagatose 1,6-biphosphate <-> Glycerone-phosphate + Glyceraldehyde3-phosphate | cytosol | 4.1.2.40 | - | -
ITP:D-Tagatose 6-phosphate 1-phosphotransferase | ITP + D-Tagatose 6-phosphate <-> IDP + D-Tagatose 1,6-biphosphate | cytosol | 2.7.1.11 | - | -
CTP:D-Tagatose 6-phosphate 1-phosphotransferase | CTP + D-Tagatose 6-phosphate -> CDP + D-Tagatose 1,6-biphosphate | cytosol | 2.7.1.11 | - | -
UTP:D-Tagatose 6-phosphate 1-phosphotransferase | UTP + D-Tagatose 6-phosphate -> UDP + D-Tagatose 1,6-biphosphate | cytosol | 2.7.1.11 | - | -
Stachyose fructohydrolase | H2O + Stachyose -> D-Fructose + Manninotriose | cytosol | 3.2.1.26 | - | -
Protein-N(pai)-phosphohistidine:N-Acetyl-D-galactosamine | H+ + N-Acetyl-D-chondrosamine + Protein N-pros-phosphohistidine -> N-Acetyl-D-galactosamine 6-phosphate + Protein histidine | cytosol | 2.7.1.69 | - | -
Protein-N(pai)-phosphohistidine:D-Galactosamine | H+ + D-Chondrosamine + Protein N-pros-phosphohistidine -> D-Galactosamine 6-phosphate + Protein histidine | cytosol | 2.7.1.69 | - | -